KBase model GCF_000092045.1: Oxidative Phosphorylation
Organism: Rhizobium etli CFN 42
11 reactions and 27 genes.
The model file names no subsystems; reactions are grouped by the subsystem or pathway that their identifiers have in BiGG, VMH, KEGG or MetaCyc, so a group may be only a fragment of its pathway.

- FADH2 + Ubiquinone-8 → FAD + H+ + Ubiquinol-8 in the cytosol. succinate dehyrdogenase, encoded by (RHE_RS08840 and RHE_RS19920 and RHE_RS19925) or RHE_RS19935 or RHE_RS19930.
- NADH + H+ + 2-Demethylmenaquinone 8 → NAD + 2-Demethylmenaquinol 8 in the cytosol. quinone reductase (EC 1.6.5.2, 1.6.5.3), encoded by RHE_RS30090 and RHE_RS14130.
- H2O [cytosol] + D-Glucose [cytosol] + Ubiquinone-8 [extracellular space] → H+ [cytosol] + GLCN [cytosol] + Ubiquinol-8 [extracellular space]. Glucose dehydrogenase (ubiquinone-8 as acceptor), encoded by RHE_RS06265.
- NADH [cytosol] + NADP [cytosol] + 2 H+ [extracellular space] ⇌ NAD [cytosol] + NADPH [cytosol] + 2 H+ [cytosol]. NAD(P) transhydrogenase (EC 1.6.1.1), encoded by (RHE_RS30910 and RHE_RS18465 and RHE_RS18475 and RHE_RS18470) or RHE_RS09425.
- L-Lactate + Ubiquinone-8 → Pyruvate + Ubiquinol-8 in the cytosol. lactate oxidation (EC 1.1.2.3), encoded by RHE_RS09430 and RHE_RS16015 and RHE_RS02155.
- 2 H+ [cytosol] + Nitrate [cytosol] + Ubiquinol-8 [cytosol] → H2O [cytosol] + 2 H+ [extracellular space] + Nitrite [cytosol] + Ubiquinone-8 [cytosol]. Nitrate reductase (Ubiquinol-8) (EC 1.7.99.4), encoded by RHE_RS09100.
- 2 H+ [cytosol] + Nitrate [cytosol] + Menaquinol 8 [cytosol] ⇌ H2O [cytosol] + 2 H+ [extracellular space] + Nitrite [cytosol] + Menaquinone 8 [cytosol]. Nitrate reductase (Menaquinol-8), encoded by RHE_RS09110 or RHE_RS09100.
- NADH + H+ + Menaquinone 8 → NAD + Menaquinol 8 in the cytosol. NADH dehydrogenase (menaquinone-8 & 0 protons) (EC 1.6.5.3), encoded by RHE_RS30090 and RHE_RS14130.
- 0.5 O2 [cytosol] + 2 H+ [cytosol] + Menaquinol 8 [cytosol] → H2O [cytosol] + 2 H+ [extracellular space] + Menaquinone 8 [cytosol]. cytochrome oxidase bd (menaquinol-8: 2 protons), encoded by RHE_RS15535 or RHE_RS24170 or RHE_RS15540 or RHE_RS24160 or RHE_RS19935 or RHE_RS24155 or RHE_RS24165.
- Glycerol-3-phosphate + Menaquinone 8 → Glycerone-phosphate + Menaquinol 8 in the cytosol. glycerol-3-phosphate dehydrogenase (menaquinone-8) (EC 1.1.99.5), encoded by RHE_RS22095 and RHE_RS31270 and RHE_RS31275.
- L-Lactate + Menaquinone 8 → Pyruvate + Menaquinol 8 in the cytosol. L-Lactate dehydrogenase (menaquinone) (EC 1.1.2.3), encoded by RHE_RS09430 and RHE_RS16015 and RHE_RS02155.